Squalene and cholesterol synthesis in Salmonella enterica subsp enterica serovar Agona str 18 H 07
Subsystem of AGORA2 Salmonella enterica subsp enterica serovar Agona str 18 H 07, a genome-scale metabolic model of Salmonella enterica subsp enterica serovar Agona str 18 H 07, version 2.01. It holds 4 reactions and 7 genes.

- (R)-5-Diphosphomevalonate + ATP => ADP + CO2 + Isopentenyl diphosphate + phosphate in the cytosol. Diphosphomevalonate Decarboxylase, Cytosol, encoded by WP_000137618.1. MetaNetX MNXR68753.
- Isopentenyl diphosphate <=> Dimethylallyl diphosphate in the cytosol. Isopentenyl-Diphosphate D-Isomerase (EC 5.3.3.2), encoded by WP_000133992.1 or SA18_RS08205. Rhea 23287; KEGG R01123; MetaNetX MNXR100796.
- Farnesyl diphosphate <=> alpha-Farnesene + Diphosphate in the cytosol. (2E,6E)-farnesyl-diphosphate diphosphate-lyase(alpha-farnesene-forming), encoded by SA18_RS22225 or WP_000918457.1.
- ATP + (R)-mevalonate => (R)-5-phosphonatomevalonate(3-) + ADP + H+ in the cytosol. Mevalonate Kinase (ATP) Cytosol, encoded by WP_001219283.1 or SA18_RS22950. MetaNetX MNXR3507.

Genes: WP_000137618.1, SA18_RS22225, WP_000918457.1, WP_000133992.1, SA18_RS08205, WP_001219283.1, SA18_RS22950